iRH830_sap.smbl (St659/SodalisFBAEvolution): Reactions with no subsystem
Organism: an organism or community that the file does not name
15 reactions.

- N Acetyl D galactosamine 6 phosphate C8H16NO9P + H2O → Acetate + D Galactosamine 6 phosphate C6H14NO8P in the cytosol. ACGALDC, no gene assigned.
- S-Adenosyl-4-methylthio-2-oxobutanoate + Ammonium → S-Adenosyl-L-methionine + 0.5 O2 in the cytosol. AMOBA, no gene assigned.
- Protein disulfide isomerase II (oxidized) + 2 Reduced glutathione → Protein disulfide isomerase II (reduced) + Oxidized glutathione in the periplasm. DsbC:glutathione thiotransferase, no gene assigned.
- Flavodoxin (oxidized) - obsolete + H+ + NADPH → Flavodoxin (reduced) - obsolete + NADP+ in the cytosol. Flavodoxin reductase (NADPH) (EC 1.19.1.1, 1.19.1.), no gene assigned.
- Glutaredoxin (oxidized) + 2 Reduced glutathione → Glutaredoxin (reduced) + Oxidized glutathione in the cytosol. Glutaredoxin reductase (EC 1.8.4.2), no gene assigned.
- 0.05 5-Methyltetrahydrofolate + 5e-05 Acetyl-CoA + 1e-05 Adenosylcobalamin + 0.488 L-Alanine + 0.001 AMP C10H12N5O7P + 0.281 L-Arginine + 0.229 L-Asparagine + 0.229 L-Aspartate + 45.7318 ATP C10H12N5O13P3 + 1e-05 Biotin + 1e-05 Calcium + 0.000129 Cardiolipin (Ecoli) + 6e-06 CoA + 1e-05 Co2+ + 0.126 CTP C9H12N3O14P3 + 0.087 L-Cysteine + 0.0247 DATP C10H12N5O12P3 + 0.0254 DCTP C9H12N3O13P3 + 0.0254 DGTP C10H12N5O13P3 + 1e-05 FAD + 1e-05 Fe2+ + 1e-05 Fe3+ + 0.25 L-Glutamine + 0.25 L-Glutamate + 0.582 Glycine + 1e-05 Geranyl diphosphate + 1e-05 Oxidized glutathione + 0.203 GTP C10H12N5O14P3 + 45.5608 H2O + 1e-05 Heme O C49H56FeN4O5 + 0.09 L-Histidine + 0.276 L-Isoleucine + 0.428 L-Leucine + 0.0084 Lipopolysaccharide (Ecoli) + 0.326 L-Lysine + 0.146 L-Methionine + 0.0001 Magnesium + 1e-05 Manganese + 0.00215 NAD+ + 5e-05 NADH + 0.00013 NADP+ + 0.0004 NADPH + 1e-05 Nickel + 1e-05 All-trans-Octaprenyl diphosphate + 1e-05 Pyridoxine 5'-phosphate + 0.001935 Phosphatidylethanolamine (ecoli) + 0.0276 Peptidoglycan subunit of Escherichia coli + 0.000464 Phosphatidylglycerol (Ecoli) + 0.176 L-Phenylalanine + 0.21 L-Proline + 5.2e-05 Phosphatidylserine (Ecoli) + 0.035 Putrescine + 1e-05 Ubiquinol-8 + 0.205 L-Serine + 1e-05 Siroheme C42H36FeN4O16 + 0.007 Spermidine + 3e-06 Succinyl-CoA + 1e-05 5,6,7,8-Tetrahydrofolate + 1e-05 Thiamine diphosphate + 0.241 L-Threonine + 0.054 L-Tryptophan + 0.131 L-Tyrosine + 0.003 UDPglucose + 0.136 UTP C9H11N2O15P3 + 0.402 L-Valine + 1e-05 Zinc ⇌ 45.5608 ADP C10H12N5O10P2 + 45.5603 H+ + 45.5628 Phosphate + 0.7302 Diphosphate in the cytosol. Biomass, no gene assigned.
- Isopentenyl diphosphate → Dimethylallyl diphosphate in the cytosol. Isopentenyl-diphosphate D-isomerase, no gene assigned.
- (S)-2-Acetolactate + H+ + NADPH → (R)-2,3-Dihydroxy-3-methylbutanoate + NADP+ in the cytosol. Ketol-acid reductoisomerase (2,3-dihydroxy-3-methylbutanoate), no gene assigned.
- (S)-2-Aceto-2-hydroxybutanoate + H+ + NADPH → (R)-2,3-Dihydroxy-3-methylpentanoate + NADP+ in the cytosol. Ketol-acid reductoisomerase (2-Acetolactate), no gene assigned.
- H2O + L-Lactaldehyde + NAD+ ⇌ 2 H+ + L-Lactate + NADH in the cytosol. Lactaldehyde dehydrogenase, no gene assigned.
- ATP C10H12N5O13P3 + H+ + Nicotinate D-ribonucleotide → Deamino-NAD+ + Diphosphate in the cytosol. Nicotinate-nucleotide adenylyltransferase, no gene assigned.
- H2O + Phosphonate → Hydrogen + Phosphate in the periplasm. Phosphonate hydrogenase (periplasm), no gene assigned.
- 3-Methyl-2-oxobutanoate + L-Alanine ⇌ Pyruvate + L-Valine in the cytosol. Valine-pyruvate aminotransferase, no gene assigned.
- D-Fructose → D-Glucose in the cytosol. Xylose isomerase, no gene assigned.
- NAD+ + Xylitol C5H12O5 → H+ + NADH + D-Xylulose in the cytosol. XYLTD, no gene assigned.